Organism: Homo sapiens

Pathways:
De Novo Triacylglycerol Biosynthesis TG(14:1(9Z)/24:0/14:1(9Z)) (SMP20759); De Novo Triacylglycerol Biosynthesis TG(14:1(9Z)/24:0/16:1(9Z)) (SMP20760); De Novo Triacylglycerol Biosynthesis TG(14:1(9Z)/24:0/18:1(11Z)) (SMP20761); De Novo Triacylglycerol Biosynthesis TG(14:1(9Z)/24:0/18:1(9Z)) (SMP20762); De Novo Triacylglycerol Biosynthesis TG(14:1(9Z)/24:0/18:2(9Z,12Z)) (SMP20767); De Novo Triacylglycerol Biosynthesis TG(14:1(9Z)/24:0/18:3(6Z,9Z,12Z)) (SMP20768); De Novo Triacylglycerol Biosynthesis TG(14:1(9Z)/24:0/18:3(9Z,12Z,15Z)) (SMP20773); De Novo Triacylglycerol Biosynthesis TG(14:1(9Z)/24:0/18:4(6Z,9Z,12Z,15Z)) (SMP20774); De Novo Triacylglycerol Biosynthesis TG(14:1(9Z)/24:0/20:1(11Z)) (SMP20763); De Novo Triacylglycerol Biosynthesis TG(14:1(9Z)/24:0/20:2(11Z,14Z)) (SMP32617); De Novo Triacylglycerol Biosynthesis TG(14:1(9Z)/24:0/20:3(5Z,8Z,11Z)) (SMP20764); De Novo Triacylglycerol Biosynthesis TG(14:1(9Z)/24:0/20:3(8Z,11Z,14Z)) (SMP32618); De Novo Triacylglycerol Biosynthesis TG(14:1(9Z)/24:0/20:4(5Z,8Z,11Z,14Z)) (SMP20769); De Novo Triacylglycerol Biosynthesis TG(14:1(9Z)/24:0/20:4(8Z,11Z,14Z,17Z)) (SMP20775); De Novo Triacylglycerol Biosynthesis TG(14:1(9Z)/24:0/20:5(5Z,8Z,11Z,14Z,17Z)) (SMP20776); De Novo Triacylglycerol Biosynthesis TG(14:1(9Z)/24:0/22:1(13Z)) (SMP20765); De Novo Triacylglycerol Biosynthesis TG(14:1(9Z)/24:0/22:2(13Z,16Z)) (SMP20770); De Novo Triacylglycerol Biosynthesis TG(14:1(9Z)/24:0/22:4(7Z,10Z,13Z,16Z)) (SMP20771); De Novo Triacylglycerol Biosynthesis TG(14:1(9Z)/24:0/22:5(4Z,7Z,10Z,13Z,16Z)) (SMP20772); De Novo Triacylglycerol Biosynthesis TG(14:1(9Z)/24:0/22:5(7Z,10Z,13Z,16Z,19Z)) (SMP20777); De Novo Triacylglycerol Biosynthesis TG(14:1(9Z)/24:0/22:6(4Z,7Z,10Z,13Z,16Z,19Z)) (SMP20778); De Novo Triacylglycerol Biosynthesis TG(14:1(9Z)/24:0/24:1(15Z)) (SMP20766); De Novo Triacylglycerol Biosynthesis TG(14:1(9Z)/24:1(15Z)/14:1(9Z)) (SMP20919); De Novo Triacylglycerol Biosynthesis TG(14:1(9Z)/24:1(15Z)/16:1(9Z)) (SMP20920); De Novo Triacylglycerol Biosynthesis TG(14:1(9Z)/24:1(15Z)/18:1(11Z)) (SMP20921); De Novo Triacylglycerol Biosynthesis TG(14:1(9Z)/24:1(15Z)/18:1(9Z)) (SMP20922); De Novo Triacylglycerol Biosynthesis TG(14:1(9Z)/24:1(15Z)/18:2(9Z,12Z)) (SMP20927); De Novo Triacylglycerol Biosynthesis TG(14:1(9Z)/24:1(15Z)/18:3(6Z,9Z,12Z)) (SMP20928); De Novo Triacylglycerol Biosynthesis TG(14:1(9Z)/24:1(15Z)/18:3(9Z,12Z,15Z)) (SMP20933); De Novo Triacylglycerol Biosynthesis TG(14:1(9Z)/24:1(15Z)/18:4(6Z,9Z,12Z,15Z)) (SMP20934); De Novo Triacylglycerol Biosynthesis TG(14:1(9Z)/24:1(15Z)/20:1(11Z)) (SMP20923); De Novo Triacylglycerol Biosynthesis TG(14:1(9Z)/24:1(15Z)/20:2(11Z,14Z)) (SMP32619); De Novo Triacylglycerol Biosynthesis TG(14:1(9Z)/24:1(15Z)/20:3(5Z,8Z,11Z)) (SMP20924); De Novo Triacylglycerol Biosynthesis TG(14:1(9Z)/24:1(15Z)/20:3(8Z,11Z,14Z)) (SMP32620); De Novo Triacylglycerol Biosynthesis TG(14:1(9Z)/24:1(15Z)/20:4(5Z,8Z,11Z,14Z)) (SMP20929); De Novo Triacylglycerol Biosynthesis TG(14:1(9Z)/24:1(15Z)/20:4(8Z,11Z,14Z,17Z)) (SMP20935); De Novo Triacylglycerol Biosynthesis TG(14:1(9Z)/24:1(15Z)/20:5(5Z,8Z,11Z,14Z,17Z)) (SMP20936); De Novo Triacylglycerol Biosynthesis TG(14:1(9Z)/24:1(15Z)/22:1(13Z)) (SMP20925); De Novo Triacylglycerol Biosynthesis TG(14:1(9Z)/24:1(15Z)/22:2(13Z,16Z)) (SMP20930); De Novo Triacylglycerol Biosynthesis TG(14:1(9Z)/24:1(15Z)/22:4(7Z,10Z,13Z,16Z)) (SMP20931); De Novo Triacylglycerol Biosynthesis TG(14:1(9Z)/24:1(15Z)/22:5(4Z,7Z,10Z,13Z,16Z)) (SMP20932); De Novo Triacylglycerol Biosynthesis TG(14:1(9Z)/24:1(15Z)/22:5(7Z,10Z,13Z,16Z,19Z)) (SMP20937); De Novo Triacylglycerol Biosynthesis TG(14:1(9Z)/24:1(15Z)/22:6(4Z,7Z,10Z,13Z,16Z,19Z)) (SMP20938); De Novo Triacylglycerol Biosynthesis TG(14:1(9Z)/24:1(15Z)/24:1(15Z)) (SMP20926); De Novo Triacylglycerol Biosynthesis TG(15:0/14:0/14:1(9Z)) (SMP16929); De Novo Triacylglycerol Biosynthesis TG(15:0/14:0/15:0) (SMP16923); De Novo Triacylglycerol Biosynthesis TG(15:0/14:0/16:0) (SMP16924); De Novo Triacylglycerol Biosynthesis TG(15:0/14:0/16:1(9Z)) (SMP16930); De Novo Triacylglycerol Biosynthesis TG(15:0/14:0/18:0) (SMP16925); De Novo Triacylglycerol Biosynthesis TG(15:0/14:0/18:1(11Z)) (SMP16931); De Novo Triacylglycerol Biosynthesis TG(15:0/14:0/18:1(9Z)) (SMP16932); De Novo Triacylglycerol Biosynthesis TG(15:0/14:0/18:2(9Z,12Z)) (SMP16937); De Novo Triacylglycerol Biosynthesis TG(15:0/14:0/18:3(6Z,9Z,12Z)) (SMP16938); De Novo Triacylglycerol Biosynthesis TG(15:0/14:0/18:3(9Z,12Z,15Z)) (SMP16943); De Novo Triacylglycerol Biosynthesis TG(15:0/14:0/18:4(6Z,9Z,12Z,15Z)) (SMP16944); De Novo Triacylglycerol Biosynthesis TG(15:0/14:0/20:0) (SMP16926); De Novo Triacylglycerol Biosynthesis TG(15:0/14:0/20:1(11Z)) (SMP16933); De Novo Triacylglycerol Biosynthesis TG(15:0/14:0/20:2(11Z,14Z)) (SMP32621); De Novo Triacylglycerol Biosynthesis TG(15:0/14:0/20:3(5Z,8Z,11Z)) (SMP16934); De Novo Triacylglycerol Biosynthesis TG(15:0/14:0/20:3(8Z,11Z,14Z)) (SMP32622); De Novo Triacylglycerol Biosynthesis TG(15:0/14:0/20:4(5Z,8Z,11Z,14Z)) (SMP16939); De Novo Triacylglycerol Biosynthesis TG(15:0/14:0/20:4(8Z,11Z,14Z,17Z)) (SMP16945); De Novo Triacylglycerol Biosynthesis TG(15:0/14:0/20:5(5Z,8Z,11Z,14Z,17Z)) (SMP16946); De Novo Triacylglycerol Biosynthesis TG(15:0/14:0/22:0) (SMP16927); De Novo Triacylglycerol Biosynthesis TG(15:0/14:0/22:1(13Z)) (SMP16935); De Novo Triacylglycerol Biosynthesis TG(15:0/14:0/22:2(13Z,16Z)) (SMP16940); De Novo Triacylglycerol Biosynthesis TG(15:0/14:0/22:4(7Z,10Z,13Z,16Z)) (SMP16941); De Novo Triacylglycerol Biosynthesis TG(15:0/14:0/22:5(4Z,7Z,10Z,13Z,16Z)) (SMP16942); De Novo Triacylglycerol Biosynthesis TG(15:0/14:0/22:5(7Z,10Z,13Z,16Z,19Z)) (SMP16947); De Novo Triacylglycerol Biosynthesis TG(15:0/14:0/22:6(4Z,7Z,10Z,13Z,16Z,19Z)) (SMP16948); De Novo Triacylglycerol Biosynthesis TG(15:0/14:0/24:0) (SMP16928); De Novo Triacylglycerol Biosynthesis TG(15:0/14:0/24:1(15Z)) (SMP16936); De Novo Triacylglycerol Biosynthesis TG(15:0/14:1(9Z)/14:1(9Z)) (SMP17107); De Novo Triacylglycerol Biosynthesis TG(15:0/14:1(9Z)/15:0) (SMP17101); De Novo Triacylglycerol Biosynthesis TG(15:0/14:1(9Z)/16:0) (SMP17102); De Novo Triacylglycerol Biosynthesis TG(15:0/14:1(9Z)/16:1(9Z)) (SMP17108); De Novo Triacylglycerol Biosynthesis TG(15:0/14:1(9Z)/18:0) (SMP17103); De Novo Triacylglycerol Biosynthesis TG(15:0/14:1(9Z)/18:1(11Z)) (SMP17109); De Novo Triacylglycerol Biosynthesis TG(15:0/14:1(9Z)/18:1(9Z)) (SMP17110); De Novo Triacylglycerol Biosynthesis TG(15:0/14:1(9Z)/18:2(9Z,12Z)) (SMP17115); De Novo Triacylglycerol Biosynthesis TG(15:0/14:1(9Z)/18:3(6Z,9Z,12Z)) (SMP17116); De Novo Triacylglycerol Biosynthesis TG(15:0/14:1(9Z)/18:3(9Z,12Z,15Z)) (SMP17121); De Novo Triacylglycerol Biosynthesis TG(15:0/14:1(9Z)/18:4(6Z,9Z,12Z,15Z)) (SMP17122); De Novo Triacylglycerol Biosynthesis TG(15:0/14:1(9Z)/20:0) (SMP17104); De Novo Triacylglycerol Biosynthesis TG(15:0/14:1(9Z)/20:1(11Z)) (SMP17111); De Novo Triacylglycerol Biosynthesis TG(15:0/14:1(9Z)/20:2(11Z,14Z)) (SMP32623); De Novo Triacylglycerol Biosynthesis TG(15:0/14:1(9Z)/20:3(5Z,8Z,11Z)) (SMP17112); De Novo Triacylglycerol Biosynthesis TG(15:0/14:1(9Z)/20:3(8Z,11Z,14Z)) (SMP32624); De Novo Triacylglycerol Biosynthesis TG(15:0/14:1(9Z)/20:4(5Z,8Z,11Z,14Z)) (SMP17117); De Novo Triacylglycerol Biosynthesis TG(15:0/14:1(9Z)/20:4(8Z,11Z,14Z,17Z)) (SMP17123); De Novo Triacylglycerol Biosynthesis TG(15:0/14:1(9Z)/20:5(5Z,8Z,11Z,14Z,17Z)) (SMP17124); De Novo Triacylglycerol Biosynthesis TG(15:0/14:1(9Z)/22:0) (SMP17105); De Novo Triacylglycerol Biosynthesis TG(15:0/14:1(9Z)/22:1(13Z)) (SMP17113); De Novo Triacylglycerol Biosynthesis TG(15:0/14:1(9Z)/22:2(13Z,16Z)) (SMP17118); De Novo Triacylglycerol Biosynthesis TG(15:0/14:1(9Z)/22:4(7Z,10Z,13Z,16Z)) (SMP17119); De Novo Triacylglycerol Biosynthesis TG(15:0/14:1(9Z)/22:5(4Z,7Z,10Z,13Z,16Z)) (SMP17120); De Novo Triacylglycerol Biosynthesis TG(15:0/14:1(9Z)/22:5(7Z,10Z,13Z,16Z,19Z)) (SMP17125); De Novo Triacylglycerol Biosynthesis TG(15:0/14:1(9Z)/22:6(4Z,7Z,10Z,13Z,16Z,19Z)) (SMP17126); De Novo Triacylglycerol Biosynthesis TG(15:0/14:1(9Z)/24:0) (SMP17106); De Novo Triacylglycerol Biosynthesis TG(15:0/14:1(9Z)/24:1(15Z)) (SMP17114); De Novo Triacylglycerol Biosynthesis TG(15:0/15:0/14:1(9Z)) (SMP16955); De Novo Triacylglycerol Biosynthesis TG(15:0/15:0/15:0) (SMP16949); De Novo Triacylglycerol Biosynthesis TG(15:0/15:0/16:0) (SMP16950); De Novo Triacylglycerol Biosynthesis TG(15:0/15:0/16:1(9Z)) (SMP16956); De Novo Triacylglycerol Biosynthesis TG(15:0/15:0/18:0) (SMP16951); De Novo Triacylglycerol Biosynthesis TG(15:0/15:0/18:1(11Z)) (SMP16957); De Novo Triacylglycerol Biosynthesis TG(15:0/15:0/18:1(9Z)) (SMP16958); De Novo Triacylglycerol Biosynthesis TG(15:0/15:0/18:2(9Z,12Z)) (SMP16963); De Novo Triacylglycerol Biosynthesis TG(15:0/15:0/18:3(6Z,9Z,12Z)) (SMP16964); De Novo Triacylglycerol Biosynthesis TG(15:0/15:0/18:3(9Z,12Z,15Z)) (SMP16969); De Novo Triacylglycerol Biosynthesis TG(15:0/15:0/18:4(6Z,9Z,12Z,15Z)) (SMP16970); De Novo Triacylglycerol Biosynthesis TG(15:0/15:0/20:0) (SMP16952); De Novo Triacylglycerol Biosynthesis TG(15:0/15:0/20:1(11Z)) (SMP16959); De Novo Triacylglycerol Biosynthesis TG(15:0/15:0/20:2(11Z,14Z)) (SMP32625); De Novo Triacylglycerol Biosynthesis TG(15:0/15:0/20:3(5Z,8Z,11Z)) (SMP16960); De Novo Triacylglycerol Biosynthesis TG(15:0/15:0/20:3(8Z,11Z,14Z)) (SMP32626); De Novo Triacylglycerol Biosynthesis TG(15:0/15:0/20:4(5Z,8Z,11Z,14Z)) (SMP16965); De Novo Triacylglycerol Biosynthesis TG(15:0/15:0/20:4(8Z,11Z,14Z,17Z)) (SMP16971); De Novo Triacylglycerol Biosynthesis TG(15:0/15:0/20:5(5Z,8Z,11Z,14Z,17Z)) (SMP16972); De Novo Triacylglycerol Biosynthesis TG(15:0/15:0/22:0) (SMP16953); De Novo Triacylglycerol Biosynthesis TG(15:0/15:0/22:1(13Z)) (SMP16961); De Novo Triacylglycerol Biosynthesis TG(15:0/15:0/22:2(13Z,16Z)) (SMP16966); De Novo Triacylglycerol Biosynthesis TG(15:0/15:0/22:4(7Z,10Z,13Z,16Z)) (SMP16967); De Novo Triacylglycerol Biosynthesis TG(15:0/15:0/22:5(4Z,7Z,10Z,13Z,16Z)) (SMP16968); De Novo Triacylglycerol Biosynthesis TG(15:0/15:0/22:5(7Z,10Z,13Z,16Z,19Z)) (SMP16973); De Novo Triacylglycerol Biosynthesis TG(15:0/15:0/22:6(4Z,7Z,10Z,13Z,16Z,19Z)) (SMP16974); De Novo Triacylglycerol Biosynthesis TG(15:0/15:0/24:0) (SMP16954); De Novo Triacylglycerol Biosynthesis TG(15:0/15:0/24:1(15Z)) (SMP16962); De Novo Triacylglycerol Biosynthesis TG(15:0/16:0/14:1(9Z)) (SMP16981); De Novo Triacylglycerol Biosynthesis TG(15:0/16:0/15:0) (SMP16975); De Novo Triacylglycerol Biosynthesis TG(15:0/16:0/16:0) (SMP16976); De Novo Triacylglycerol Biosynthesis TG(15:0/16:0/16:1(9Z)) (SMP16982); De Novo Triacylglycerol Biosynthesis TG(15:0/16:0/18:0) (SMP16977); De Novo Triacylglycerol Biosynthesis TG(15:0/16:0/18:1(11Z)) (SMP16983); De Novo Triacylglycerol Biosynthesis TG(15:0/16:0/18:1(9Z)) (SMP16984); De Novo Triacylglycerol Biosynthesis TG(15:0/16:0/18:2(9Z,12Z)) (SMP16989); De Novo Triacylglycerol Biosynthesis TG(15:0/16:0/18:3(6Z,9Z,12Z)) (SMP16990); De Novo Triacylglycerol Biosynthesis TG(15:0/16:0/18:3(9Z,12Z,15Z)) (SMP16994); De Novo Triacylglycerol Biosynthesis TG(15:0/16:0/18:4(6Z,9Z,12Z,15Z)) (SMP16995); De Novo Triacylglycerol Biosynthesis TG(15:0/16:0/20:0) (SMP16978); De Novo Triacylglycerol Biosynthesis TG(15:0/16:0/20:1(11Z)) (SMP16985); De Novo Triacylglycerol Biosynthesis TG(15:0/16:0/20:2(11Z,14Z)) (SMP16178); De Novo Triacylglycerol Biosynthesis TG(15:0/16:0/20:3(5Z,8Z,11Z)) (SMP16986); De Novo Triacylglycerol Biosynthesis TG(15:0/16:0/20:3(8Z,11Z,14Z)) (SMP16179); De Novo Triacylglycerol Biosynthesis TG(15:0/16:0/20:4(5Z,8Z,11Z,14Z)) (SMP16180); De Novo Triacylglycerol Biosynthesis TG(15:0/16:0/20:4(8Z,11Z,14Z,17Z)) (SMP16996); De Novo Triacylglycerol Biosynthesis TG(15:0/16:0/20:5(5Z,8Z,11Z,14Z,17Z)) (SMP16997); De Novo Triacylglycerol Biosynthesis TG(15:0/16:0/22:0) (SMP16979); De Novo Triacylglycerol Biosynthesis TG(15:0/16:0/22:1(13Z)) (SMP16987); De Novo Triacylglycerol Biosynthesis TG(15:0/16:0/22:2(13Z,16Z)) (SMP16991); De Novo Triacylglycerol Biosynthesis TG(15:0/16:0/22:4(7Z,10Z,13Z,16Z)) (SMP16992); De Novo Triacylglycerol Biosynthesis TG(15:0/16:0/22:5(4Z,7Z,10Z,13Z,16Z)) (SMP16993); De Novo Triacylglycerol Biosynthesis TG(15:0/16:0/22:5(7Z,10Z,13Z,16Z,19Z)) (SMP16998); De Novo Triacylglycerol Biosynthesis TG(15:0/16:0/22:6(4Z,7Z,10Z,13Z,16Z,19Z)) (SMP16999); De Novo Triacylglycerol Biosynthesis TG(15:0/16:0/24:0) (SMP16980); De Novo Triacylglycerol Biosynthesis TG(15:0/16:0/24:1(15Z)) (SMP16988); De Novo Triacylglycerol Biosynthesis TG(15:0/16:1(9Z)/14:1(9Z)) (SMP17133); De Novo Triacylglycerol Biosynthesis TG(15:0/16:1(9Z)/15:0) (SMP17127); De Novo Triacylglycerol Biosynthesis TG(15:0/16:1(9Z)/16:0) (SMP17128); De Novo Triacylglycerol Biosynthesis TG(15:0/16:1(9Z)/16:1(9Z)) (SMP17134); De Novo Triacylglycerol Biosynthesis TG(15:0/16:1(9Z)/18:0) (SMP17129); De Novo Triacylglycerol Biosynthesis TG(15:0/16:1(9Z)/18:1(11Z)) (SMP17135); De Novo Triacylglycerol Biosynthesis TG(15:0/16:1(9Z)/18:1(9Z)) (SMP17136); De Novo Triacylglycerol Biosynthesis TG(15:0/16:1(9Z)/18:2(9Z,12Z)) (SMP17141); De Novo Triacylglycerol Biosynthesis TG(15:0/16:1(9Z)/18:3(6Z,9Z,12Z)) (SMP17142); De Novo Triacylglycerol Biosynthesis TG(15:0/16:1(9Z)/18:3(9Z,12Z,15Z)) (SMP17147); De Novo Triacylglycerol Biosynthesis TG(15:0/16:1(9Z)/18:4(6Z,9Z,12Z,15Z)) (SMP17148); De Novo Triacylglycerol Biosynthesis TG(15:0/16:1(9Z)/20:0) (SMP17130); De Novo Triacylglycerol Biosynthesis TG(15:0/16:1(9Z)/20:1(11Z)) (SMP17137); De Novo Triacylglycerol Biosynthesis TG(15:0/16:1(9Z)/20:2(11Z,14Z)) (SMP32627); De Novo Triacylglycerol Biosynthesis TG(15:0/16:1(9Z)/20:3(5Z,8Z,11Z)) (SMP17138); De Novo Triacylglycerol Biosynthesis TG(15:0/16:1(9Z)/20:3(8Z,11Z,14Z)) (SMP32628); De Novo Triacylglycerol Biosynthesis TG(15:0/16:1(9Z)/20:4(5Z,8Z,11Z,14Z)) (SMP17143); De Novo Triacylglycerol Biosynthesis TG(15:0/16:1(9Z)/20:4(8Z,11Z,14Z,17Z)) (SMP17149); De Novo Triacylglycerol Biosynthesis TG(15:0/16:1(9Z)/20:5(5Z,8Z,11Z,14Z,17Z)) (SMP17150); De Novo Triacylglycerol Biosynthesis TG(15:0/16:1(9Z)/22:0) (SMP17131); De Novo Triacylglycerol Biosynthesis TG(15:0/16:1(9Z)/22:1(13Z)) (SMP17139); De Novo Triacylglycerol Biosynthesis TG(15:0/16:1(9Z)/22:2(13Z,16Z)) (SMP17144); De Novo Triacylglycerol Biosynthesis TG(15:0/16:1(9Z)/22:4(7Z,10Z,13Z,16Z)) (SMP17145); De Novo Triacylglycerol Biosynthesis TG(15:0/16:1(9Z)/22:5(4Z,7Z,10Z,13Z,16Z)) (SMP17146); De Novo Triacylglycerol Biosynthesis TG(15:0/16:1(9Z)/22:5(7Z,10Z,13Z,16Z,19Z)) (SMP17151); De Novo Triacylglycerol Biosynthesis TG(15:0/16:1(9Z)/22:6(4Z,7Z,10Z,13Z,16Z,19Z)) (SMP17152); De Novo Triacylglycerol Biosynthesis TG(15:0/16:1(9Z)/24:0) (SMP17132); De Novo Triacylglycerol Biosynthesis TG(15:0/16:1(9Z)/24:1(15Z)) (SMP17140); De Novo Triacylglycerol Biosynthesis TG(15:0/18:0/14:1(9Z)) (SMP17006); De Novo Triacylglycerol Biosynthesis TG(15:0/18:0/15:0) (SMP17000); De Novo Triacylglycerol Biosynthesis TG(15:0/18:0/16:0) (SMP17001); De Novo Triacylglycerol Biosynthesis TG(15:0/18:0/16:1(9Z)) (SMP17007); De Novo Triacylglycerol Biosynthesis TG(15:0/18:0/18:0) (SMP17002); De Novo Triacylglycerol Biosynthesis TG(15:0/18:0/18:1(11Z)) (SMP17008); De Novo Triacylglycerol Biosynthesis TG(15:0/18:0/18:1(9Z)) (SMP17009); De Novo Triacylglycerol Biosynthesis TG(15:0/18:0/18:2(9Z,12Z)) (SMP16181); De Novo Triacylglycerol Biosynthesis TG(15:0/18:0/18:3(6Z,9Z,12Z)) (SMP17014); De Novo Triacylglycerol Biosynthesis TG(15:0/18:0/18:3(9Z,12Z,15Z)) (SMP16182); De Novo Triacylglycerol Biosynthesis TG(15:0/18:0/18:4(6Z,9Z,12Z,15Z)) (SMP17019); De Novo Triacylglycerol Biosynthesis TG(15:0/18:0/20:0) (SMP17003); De Novo Triacylglycerol Biosynthesis TG(15:0/18:0/20:1(11Z)) (SMP17010); De Novo Triacylglycerol Biosynthesis TG(15:0/18:0/20:2(11Z,14Z)) (SMP32629); De Novo Triacylglycerol Biosynthesis TG(15:0/18:0/20:3(5Z,8Z,11Z)) (SMP17011); De Novo Triacylglycerol Biosynthesis TG(15:0/18:0/20:3(8Z,11Z,14Z)) (SMP32630); De Novo Triacylglycerol Biosynthesis TG(15:0/18:0/20:4(5Z,8Z,11Z,14Z)) (SMP17015); De Novo Triacylglycerol Biosynthesis TG(15:0/18:0/20:4(8Z,11Z,14Z,17Z)) (SMP17020); De Novo Triacylglycerol Biosynthesis TG(15:0/18:0/20:5(5Z,8Z,11Z,14Z,17Z)) (SMP17021); De Novo Triacylglycerol Biosynthesis TG(15:0/18:0/22:0) (SMP17004); De Novo Triacylglycerol Biosynthesis TG(15:0/18:0/22:1(13Z)) (SMP17012); De Novo Triacylglycerol Biosynthesis TG(15:0/18:0/22:2(13Z,16Z)) (SMP17016); De Novo Triacylglycerol Biosynthesis TG(15:0/18:0/22:4(7Z,10Z,13Z,16Z)) (SMP17017); De Novo Triacylglycerol Biosynthesis TG(15:0/18:0/22:5(4Z,7Z,10Z,13Z,16Z)) (SMP17018); De Novo Triacylglycerol Biosynthesis TG(15:0/18:0/22:5(7Z,10Z,13Z,16Z,19Z)) (SMP17022); De Novo Triacylglycerol Biosynthesis TG(15:0/18:0/22:6(4Z,7Z,10Z,13Z,16Z,19Z)) (SMP17023); De Novo Triacylglycerol Biosynthesis TG(15:0/18:0/24:0) (SMP17005); De Novo Triacylglycerol Biosynthesis TG(15:0/18:0/24:1(15Z)) (SMP17013); De Novo Triacylglycerol Biosynthesis TG(15:0/18:1(11Z)/14:1(9Z)) (SMP17159); De Novo Triacylglycerol Biosynthesis TG(15:0/18:1(11Z)/15:0) (SMP17153); De Novo Triacylglycerol Biosynthesis TG(15:0/18:1(11Z)/16:0) (SMP17154); De Novo Triacylglycerol Biosynthesis TG(15:0/18:1(11Z)/16:1(9Z)) (SMP17160); De Novo Triacylglycerol Biosynthesis TG(15:0/18:1(11Z)/18:0) (SMP17155); De Novo Triacylglycerol Biosynthesis TG(15:0/18:1(11Z)/18:1(11Z)) (SMP17161); De Novo Triacylglycerol Biosynthesis TG(15:0/18:1(11Z)/18:1(9Z)) (SMP17162); De Novo Triacylglycerol Biosynthesis TG(15:0/18:1(11Z)/18:2(9Z,12Z)) (SMP17167); De Novo Triacylglycerol Biosynthesis TG(15:0/18:1(11Z)/18:3(6Z,9Z,12Z)) (SMP17168); De Novo Triacylglycerol Biosynthesis TG(15:0/18:1(11Z)/18:3(9Z,12Z,15Z)) (SMP17173); De Novo Triacylglycerol Biosynthesis TG(15:0/18:1(11Z)/18:4(6Z,9Z,12Z,15Z)) (SMP17174); De Novo Triacylglycerol Biosynthesis TG(15:0/18:1(11Z)/20:0) (SMP17156); De Novo Triacylglycerol Biosynthesis TG(15:0/18:1(11Z)/20:1(11Z)) (SMP17163); De Novo Triacylglycerol Biosynthesis TG(15:0/18:1(11Z)/20:2(11Z,14Z)) (SMP32631); De Novo Triacylglycerol Biosynthesis TG(15:0/18:1(11Z)/20:3(5Z,8Z,11Z)) (SMP17164); De Novo Triacylglycerol Biosynthesis TG(15:0/18:1(11Z)/20:3(8Z,11Z,14Z)) (SMP32632); De Novo Triacylglycerol Biosynthesis TG(15:0/18:1(11Z)/20:4(5Z,8Z,11Z,14Z)) (SMP17169); De Novo Triacylglycerol Biosynthesis TG(15:0/18:1(11Z)/20:4(8Z,11Z,14Z,17Z)) (SMP17175); De Novo Triacylglycerol Biosynthesis TG(15:0/18:1(11Z)/20:5(5Z,8Z,11Z,14Z,17Z)) (SMP17176); De Novo Triacylglycerol Biosynthesis TG(15:0/18:1(11Z)/22:0) (SMP17157); De Novo Triacylglycerol Biosynthesis TG(15:0/18:1(11Z)/22:1(13Z)) (SMP17165); De Novo Triacylglycerol Biosynthesis TG(15:0/18:1(11Z)/22:2(13Z,16Z)) (SMP17170); De Novo Triacylglycerol Biosynthesis TG(15:0/18:1(11Z)/22:4(7Z,10Z,13Z,16Z)) (SMP17171); De Novo Triacylglycerol Biosynthesis TG(15:0/18:1(11Z)/22:5(4Z,7Z,10Z,13Z,16Z)) (SMP17172); De Novo Triacylglycerol Biosynthesis TG(15:0/18:1(11Z)/22:5(7Z,10Z,13Z,16Z,19Z)) (SMP17177); De Novo Triacylglycerol Biosynthesis TG(15:0/18:1(11Z)/22:6(4Z,7Z,10Z,13Z,16Z,19Z)) (SMP17178); De Novo Triacylglycerol Biosynthesis TG(15:0/18:1(11Z)/24:0) (SMP17158); De Novo Triacylglycerol Biosynthesis TG(15:0/18:1(11Z)/24:1(15Z)) (SMP17166); De Novo Triacylglycerol Biosynthesis TG(15:0/18:1(9Z)/14:1(9Z)) (SMP17184); De Novo Triacylglycerol Biosynthesis TG(15:0/18:1(9Z)/15:0) (SMP17179); De Novo Triacylglycerol Biosynthesis TG(15:0/18:1(9Z)/16:0) (SMP16183); De Novo Triacylglycerol Biosynthesis TG(15:0/18:1(9Z)/16:1(9Z)) (SMP16184); De Novo Triacylglycerol Biosynthesis TG(15:0/18:1(9Z)/18:0) (SMP17180); De Novo Triacylglycerol Biosynthesis TG(15:0/18:1(9Z)/18:1(11Z)) (SMP17185); De Novo Triacylglycerol Biosynthesis TG(15:0/18:1(9Z)/18:1(9Z)) (SMP16185); De Novo Triacylglycerol Biosynthesis TG(15:0/18:1(9Z)/18:2(9Z,12Z)) (SMP16186); De Novo Triacylglycerol Biosynthesis TG(15:0/18:1(9Z)/18:3(6Z,9Z,12Z)) (SMP17190); De Novo Triacylglycerol Biosynthesis TG(15:0/18:1(9Z)/18:3(9Z,12Z,15Z)) (SMP16187); De Novo Triacylglycerol Biosynthesis TG(15:0/18:1(9Z)/18:4(6Z,9Z,12Z,15Z)) (SMP17195); De Novo Triacylglycerol Biosynthesis TG(15:0/18:1(9Z)/20:0) (SMP17181); De Novo Triacylglycerol Biosynthesis TG(15:0/18:1(9Z)/20:1(11Z)) (SMP17186); De Novo Triacylglycerol Biosynthesis TG(15:0/18:1(9Z)/20:2(11Z,14Z)) (SMP32633); De Novo Triacylglycerol Biosynthesis TG(15:0/18:1(9Z)/20:3(5Z,8Z,11Z)) (SMP17187); De Novo Triacylglycerol Biosynthesis TG(15:0/18:1(9Z)/20:3(8Z,11Z,14Z)) (SMP32634); De Novo Triacylglycerol Biosynthesis TG(15:0/18:1(9Z)/20:4(5Z,8Z,11Z,14Z)) (SMP17191); De Novo Triacylglycerol Biosynthesis TG(15:0/18:1(9Z)/20:4(8Z,11Z,14Z,17Z)) (SMP17196); De Novo Triacylglycerol Biosynthesis TG(15:0/18:1(9Z)/20:5(5Z,8Z,11Z,14Z,17Z)) (SMP17197); De Novo Triacylglycerol Biosynthesis TG(15:0/18:1(9Z)/22:0) (SMP17182); De Novo Triacylglycerol Biosynthesis TG(15:0/18:1(9Z)/22:1(13Z)) (SMP17188); De Novo Triacylglycerol Biosynthesis TG(15:0/18:1(9Z)/22:2(13Z,16Z)) (SMP17192); De Novo Triacylglycerol Biosynthesis TG(15:0/18:1(9Z)/22:4(7Z,10Z,13Z,16Z)) (SMP17193); De Novo Triacylglycerol Biosynthesis TG(15:0/18:1(9Z)/22:5(4Z,7Z,10Z,13Z,16Z)) (SMP17194); De Novo Triacylglycerol Biosynthesis TG(15:0/18:1(9Z)/22:5(7Z,10Z,13Z,16Z,19Z)) (SMP17198); De Novo Triacylglycerol Biosynthesis TG(15:0/18:1(9Z)/22:6(4Z,7Z,10Z,13Z,16Z,19Z)) (SMP17199); De Novo Triacylglycerol Biosynthesis TG(15:0/18:1(9Z)/24:0) (SMP17183); De Novo Triacylglycerol Biosynthesis TG(15:0/18:1(9Z)/24:1(15Z)) (SMP17189); De Novo Triacylglycerol Biosynthesis TG(15:0/18:2(9Z,12Z)/14:1(9Z)) (SMP17309); De Novo Triacylglycerol Biosynthesis TG(15:0/18:2(9Z,12Z)/15:0) (SMP17304); De Novo Triacylglycerol Biosynthesis TG(15:0/18:2(9Z,12Z)/16:0) (SMP16188); De Novo Triacylglycerol Biosynthesis TG(15:0/18:2(9Z,12Z)/16:1(9Z)) (SMP17310); De Novo Triacylglycerol Biosynthesis TG(15:0/18:2(9Z,12Z)/18:0) (SMP17305); De Novo Triacylglycerol Biosynthesis TG(15:0/18:2(9Z,12Z)/18:1(11Z)) (SMP17311); De Novo Triacylglycerol Biosynthesis TG(15:0/18:2(9Z,12Z)/18:1(9Z)) (SMP17312); De Novo Triacylglycerol Biosynthesis TG(15:0/18:2(9Z,12Z)/18:2(9Z,12Z)) (SMP16189); De Novo Triacylglycerol Biosynthesis TG(15:0/18:2(9Z,12Z)/18:3(6Z,9Z,12Z)) (SMP17317); De Novo Triacylglycerol Biosynthesis TG(15:0/18:2(9Z,12Z)/18:3(9Z,12Z,15Z)) (SMP17322); De Novo Triacylglycerol Biosynthesis TG(15:0/18:2(9Z,12Z)/18:4(6Z,9Z,12Z,15Z)) (SMP17323); De Novo Triacylglycerol Biosynthesis TG(15:0/18:2(9Z,12Z)/20:0) (SMP17306)

Protein: Glycerol-3-phosphate acyltransferase 1, mitochondrial (gene GPAM, UniProt Q9HCL2, HMDBP00838, locus 10q25.2); also called GPAT-1 (part 87 of 163)